AGORA2 Cutibacterium acnes HL087PA3: Miscellaneous
Organism: Cutibacterium acnes HL087PA3
13 reactions and 21 genes.

1. Amide hydrolase (AMDH)
   Amide + Water ⇌ R total + Ammonium  (cytosol)
   Genes: WP_002517003.1

2. cyclic 2,3-diphosphoglycerate synthase (CSDPGS)
   2,3-bisphosphonato-D-glycerate(5-) + ATP + proton ⇌ ADP + Cyclic 2,3-bisphospho-D-glycerate + hydrogenphosphate  (cytosol)
   Genes: WP_002518734.1 or HMPREF9581_RS07830

3. D-Glyceraldehyde 3-phosphate phosphatase (GLYALDPP)
   L-arginine + Glyceraldehyde 3-phosphate ⇌ proton + L-N2-(2-Carboxyethyl)arginine + hydrogenphosphate  (cytosol)
   Genes: HMPREF9581_RS03195 or WP_002517919.1

4. Carboxylic Acid Dissociation (H2CO3D), EC 4.2.1.1
   Carbon dioxide + Water ⇌ proton + Bicarbonate  (cytosol)
   Genes: WP_002524512.1 or WP_002520361.1

5. Peptidylproline Cis-Trans-Isomerase (HMR_9492), EC 5.2.1.8
   Peptidylproline-(Omega=0) ⇌ Peptidylproline-(Omega=180)  (cytosol)
   Genes: WP_002525657.1 or WP_074323604.1

6. alcohol:NAD+ oxidoreductase (OHNADOR)
   2-Hydroxymethylnaphthalene + Nicotinamide adenine dinucleotide ⇌ 2-Naphthaldehyde + proton + Nicotinamide adenine dinucleotide - reduced  (cytosol)
   Genes: HMPREF9581_RS09380 or HMPREF9581_RS02445 or WP_002515577.1 or WP_002520084.1 or HMPREF9581_RS06940 or HMPREF9581_RS10990

7. alcohol:NAD+ oxidoreductase (OHOR)
   1-Hydroxymethylnaphthalene + Nicotinamide adenine dinucleotide ⇌ 1-Naphthaldehyde + proton + Nicotinamide adenine dinucleotide - reduced  (cytosol)
   Genes: HMPREF9581_RS02445 or HMPREF9581_RS09380 or WP_002515577.1 or WP_002520084.1 or HMPREF9581_RS10990 or HMPREF9581_RS06940

8. NAD+:peptide-diphthamide N-(ADP-D-ribosyl)transferase (PDT)
   Nicotinamide adenine dinucleotide + Peptide diphthamide ⇌ proton + Nicotinamide + Peptide N-(ADP-D-ribosyl)diphthamide  (cytosol)
   Genes: WP_002516498.1 or HMPREF9581_RS05240

9. primary_alcohol:NAD+ oxidoreductase (POHNADOR)
   Primary alcohol + Nicotinamide adenine dinucleotide ⇌ Aldehyde + proton + Nicotinamide adenine dinucleotide - reduced  (cytosol)
   Genes: HMPREF9581_RS02445 or HMPREF9581_RS09380 or WP_002515577.1 or WP_002520084.1 or HMPREF9581_RS10990 or HMPREF9581_RS06940

10. [Acetyl-CoA carboxylase] phosphate phosphohydrolase (PPH)
   [Acetyl-CoA carboxylase] phosphate + Water ⇌ [Acetyl-CoA carboxylase] + proton + hydrogenphosphate  (cytosol)
   Genes: WP_002514537.1

11. Peroxidase (Multiple Substrates) (PRDX), EC 1.11.1.21, 1.11.1.6, 1.11.1.7
   Hydrogen peroxide + methanol → formaldehyde + 2 Water  (cytosol)
   Genes: HMPREF9581_RS09015 or WP_002524601.1

12. Secondary_alcohol:NAD+ oxidoreductase (SOHOR)
   Secondary alcohol + Nicotinamide adenine dinucleotide ⇌ proton + Ketone + Nicotinamide adenine dinucleotide - reduced  (cytosol)
   Genes: HMPREF9581_RS09380 or HMPREF9581_RS02445 or WP_002515577.1 or WP_002520084.1 or HMPREF9581_RS06940 or HMPREF9581_RS10990

13. S-Adenosyl-L-methionine:tRNA-uridine 3-(3-amino-3-carboxypropyl)transferase (UACPT)
   tRNA-Uridine + S-Adenosyl-L-methionine ⇌ 5-Methylthioadenosine + 5 proton + tRNA 3-(3-amino-3-carboxypropyl)-uridine  (cytosol)
   Genes: HMPREF9581_RS00865